glycolysis III (from glucose) in an organism or community that the file does not name
Subsystem of SRR22360838_bin.1 (ParkinsonLab/Chicken_microbiome), a genome-scale metabolic model of an organism or community that the file does not name. It holds 38 reactions and 10 genes.

reaction | equation | compartment | EC | gene rule | PMID
2-phospho-D-glycerate hydro-lyase (phosphoenolpyruvate-forming) | 2-Phospho-D-glycerate <-> H2O + Phosphoenolpyruvate | cytosol | 4.2.1.11 | k141_3745_3420_4712 | -
ATP:pyruvate 2-O-phosphotransferase | ADP + H+ + Phosphoenolpyruvate -> ATP + Pyruvate | cytosol | 2.7.1.40 | k141_9199_6580_7998 | -
GTP:pyruvate 2-O-phosphotransferase | H+ + Phosphoenolpyruvate + GDP -> Pyruvate + GTP | cytosol | 2.7.1.40 | k141_9199_6580_7998 | -
CTP:pyruvate 2-O-phosphotransferase | H+ + Phosphoenolpyruvate + CDP -> Pyruvate + CTP | cytosol | 2.7.1.40 | k141_9199_6580_7998 | -
CTP:D-fructose-6-phosphate 1-phosphotransferase | CTP + D-fructose-6-phosphate -> H+ + CDP + D-fructose-1,6-bisphosphate | cytosol | 2.7.1.11 | k141_17992_1585_686 or k141_9199_5599_6552 | -
D-fructose-1,6-bisphosphate D-glyceraldehyde-3-phosphate-lyase (glycerone-phosphate-forming) | D-fructose-1,6-bisphosphate <-> Glycerone-phosphate + Glyceraldehyde3-phosphate | cytosol | 4.1.2.13, 4.1.2.7 | k141_4734_1645_737 | -
D-glyceraldehyde-3-phosphate aldose-ketose-isomerase | Glyceraldehyde3-phosphate <-> Glycerone-phosphate | cytosol | 5.3.1.1 | k141_3745_1090_1833 | -
Sedoheptulose 1,7-bisphosphate D-glyceraldehyde-3-phosphate-lyase | Sedoheptulose 1,7-bisphosphate <-> Glycerone-phosphate + D-Erythrose4-phosphate | cytosol | 4.1.2.13, 4.1.2.7 | k141_4734_1645_737 | -
D-Fructose 1-phosphate D-glyceraldehyde-3-phosphate-lyase | D-fructose-1-phosphate <-> Glycerone-phosphate + D-Glyceraldehyde | cytosol | 4.1.2.13, 4.1.2.7 | k141_4734_1645_737 | -
beta-D-fructose-1,6-bisphosphate D-glyceraldehyde-3-phosphate-lyase (glycerone-phosphate-forming) | 1,6-di-O-phosphonato-beta-D-fructofuranose <-> Glycerone-phosphate + Glyceraldehyde3-phosphate | cytosol | 4.1.2.13, 4.1.2.7 | k141_4734_1645_737 | -
D-Glyceraldehyde-3-phosphate:NAD+ oxidoreductase(phosphorylating) | NAD + Phosphate + Glyceraldehyde3-phosphate <-> H+ + NADH + 1,3-Bisphospho-D-glycerate | cytosol | 1.2.1.12 | k141_17926_315_1313 | -
ATP:3-phospho-D-glycerate 1-phosphotransferase | ATP + 3-Phosphoglycerate <-> ADP + 1,3-Bisphospho-D-glycerate | cytosol | 2.7.2.3 | k141_3745_3_1070 | -
CTP:Sedoheptulose 7-phosphate 1-phosphotransferase | CTP + Sedoheptulose7-phosphate -> H+ + CDP + Sedoheptulose 1,7-bisphosphate | cytosol | 2.7.1.11 | k141_17992_1585_686 or k141_9199_5599_6552 | -
CTP:D-Tagatose 6-phosphate 1-phosphotransferase | CTP + D-Tagatose 6-phosphate -> H+ + CDP + D-Tagatose 1,6-biphosphate | cytosol | 2.7.1.11 | k141_17992_1585_686 or k141_9199_5599_6552 | -
CTP:D-fructose-6-phosphate 1-phosphotransferase | CTP + 6-O-phosphonato-beta-D-fructofuranose -> H+ + CDP + 1,6-di-O-phosphonato-beta-D-fructofuranose | cytosol | 2.7.1.11 | k141_17992_1585_686 or k141_9199_5599_6552 | -
UTP:pyruvate 2-O-phosphotransferase | H+ + UDP + Phosphoenolpyruvate -> Pyruvate + UTP | cytosol | 2.7.1.40 | k141_9199_6580_7998 | -
UTP:D-fructose-6-phosphate 1-phosphotransferase | UTP + D-fructose-6-phosphate -> H+ + UDP + D-fructose-1,6-bisphosphate | cytosol | 2.7.1.11 | k141_17992_1585_686 or k141_9199_5599_6552 | -
UTP:Sedoheptulose 7-phosphate 1-phosphotransferase | UTP + Sedoheptulose7-phosphate -> H+ + UDP + Sedoheptulose 1,7-bisphosphate | cytosol | 2.7.1.11 | k141_17992_1585_686 or k141_9199_5599_6552 | -
UTP:D-Tagatose 6-phosphate 1-phosphotransferase | UTP + D-Tagatose 6-phosphate -> H+ + UDP + D-Tagatose 1,6-biphosphate | cytosol | 2.7.1.11 | k141_17992_1585_686 or k141_9199_5599_6552 | -
UTP:D-fructose-6-phosphate 1-phosphotransferase | UTP + 6-O-phosphonato-beta-D-fructofuranose -> H+ + UDP + 1,6-di-O-phosphonato-beta-D-fructofuranose | cytosol | 2.7.1.11 | k141_17992_1585_686 or k141_9199_5599_6552 | -
ITP:pyruvate 2-O-phosphotransferase | H+ + Phosphoenolpyruvate + IDP -> Pyruvate + ITP | cytosol | 2.7.1.40 | k141_9199_6580_7998 | -
ITP:D-fructose-6-phosphate 1-phosphotransferase | ITP + D-fructose-6-phosphate -> H+ + IDP + D-fructose-1,6-bisphosphate | cytosol | 2.7.1.11 | k141_17992_1585_686 or k141_9199_5599_6552 | -
ITP:Sedoheptulose 7-phosphate 1-phosphotransferase | ITP + Sedoheptulose7-phosphate -> H+ + IDP + Sedoheptulose 1,7-bisphosphate | cytosol | 2.7.1.11 | k141_17992_1585_686 or k141_9199_5599_6552 | -
ITP:D-Tagatose 6-phosphate 1-phosphotransferase | ITP + D-Tagatose 6-phosphate -> H+ + IDP + D-Tagatose 1,6-biphosphate | cytosol | 2.7.1.11 | k141_17992_1585_686 or k141_9199_5599_6552 | -
ITP:D-fructose-6-phosphate 1-phosphotransferase | ITP + 6-O-phosphonato-beta-D-fructofuranose -> H+ + IDP + 1,6-di-O-phosphonato-beta-D-fructofuranose | cytosol | 2.7.1.11 | k141_17992_1585_686 or k141_9199_5599_6552 | -
dATP:pyruvate 2-O-phosphotransferase | H+ + Phosphoenolpyruvate + dADP -> Pyruvate + dATP | cytosol | 2.7.1.40 | k141_9199_6580_7998 | -
dGTP:pyruvate 2-O-phosphotransferase | H+ + Phosphoenolpyruvate + dGDP -> Pyruvate + dGTP | cytosol | 2.7.1.40 | k141_9199_6580_7998 | -
NTP:pyruvate O2-phosphotransferase | H+ + Phosphoenolpyruvate + NDP -> Pyruvate + NTP | cytosol | 2.7.1.40 | k141_9199_6580_7998 | -
D-glucose-6-phosphate aldose-ketose-isomerase | D-glucose-6-phosphate <-> D-fructose-6-phosphate | cytosol | 5.3.1.9 | k141_17483_8250_6913 | -
ATP:D-fructose-6-phosphate 1-phosphotransferase | ATP + D-fructose-6-phosphate -> ADP + H+ + D-fructose-1,6-bisphosphate | cytosol | 2.7.1.11 | k141_17992_1585_686 or k141_9199_5599_6552 | -
beta-D-Glucose 6-phosphate ketol-isomerase | beta-D-Glucose 6-phosphate <-> D-fructose-6-phosphate | cytosol | 5.3.1.9 | k141_17483_8250_6913 | -
2-Phospho-D-glycerate 2,3-phosphomutase | 2-Phospho-D-glycerate <-> 3-Phosphoglycerate | cytosol | 5.4.2.12 | k141_3745_1849_3369 | -
ATP:Sedoheptulose 7-phosphate 1-phosphotransferase | ATP + Sedoheptulose7-phosphate -> ADP + H+ + Sedoheptulose 1,7-bisphosphate | cytosol | 2.7.1.11 | k141_17992_1585_686 or k141_9199_5599_6552 | -
alpha-D-Glucose 6-phosphate ketol-isomerase | D-glucose-6-phosphate <-> beta-D-Glucose 6-phosphate | cytosol | 5.3.1.9 | k141_17483_8250_6913 | -
ATP:D-tagatose-6-phosphate 1-phosphotransferase | ATP + D-Tagatose 6-phosphate -> ADP + H+ + D-Tagatose 1,6-biphosphate | cytosol | 2.7.1.11 | k141_17992_1585_686 or k141_9199_5599_6552 | -
3-Phospho-D-erythronate hydro-lyase | 3-Phospho-D-erythronate <-> H2O + Phosphoenol-4-deoxy-3-tetrulosonate | cytosol | 4.2.1.11 | k141_3745_3420_4712 | -
alpha-D-Glucose 6-phosphate ketol-isomerase | 6-O-phosphonato-alpha-D-glucopyranose <-> 6-O-phosphonato-beta-D-fructofuranose | cytosol | 5.3.1.9 | k141_17483_8250_6913 | -
ATP:D-fructose-6-phosphate 1-phosphotransferase | ATP + 6-O-phosphonato-beta-D-fructofuranose -> ADP + H+ + 1,6-di-O-phosphonato-beta-D-fructofuranose | cytosol | 2.7.1.11 | k141_17992_1585_686 or k141_9199_5599_6552 | -

Genes: k141_9199_6580_7998, k141_3745_3420_4712, k141_17992_1585_686, k141_9199_5599_6552, k141_17483_8250_6913, k141_3745_1090_1833, k141_17926_315_1313, k141_4734_1645_737, k141_3745_3_1070, k141_3745_1849_3369